Cardiolipin Biosynthesis CL(13:0/a-21:0/22:0/i-24:0) (PW273126)

Organism: Mus musculus
Category: Metabolic
Propagated by homology from PW198633

Summary
Cardiolipin (CL) is an important component of the inner mitochondrial membrane where it constitutes about 20% of the total lipid composition. It is essential for the optimal function of numerous enzymes that are involved in mitochondrial energy metabolism (Wikipedia). Cardiolipin biosynthesis occurs mainly in the mitochondria, but there also exists an alternative synthesis route for CDP-diacylglycerol that takes place in the endoplasmic reticulum. This second route may supplement this pathway. All membrane-localized enzymes are coloured dark green in the image. First, dihydroxyacetone phosphate (or glycerone phosphate) from glycolysis is used by the cytosolic enzyme glycerol-3-phosphate dehydrogenase [NAD(+)] to synthesize sn-glycerol 3-phosphate. Second, the mitochondrial outer membrane enzyme glycerol-3-phosphate acyltransferase esterifies an acyl-group to the sn-1 position of sn-glycerol 3-phosphate to form 1-acyl-sn-glycerol 3-phosphate (lysophosphatidic acid or LPA). Third, the enzyme 1-acyl-sn-glycerol-3-phosphate acyltransferase converts LPA into phosphatidic acid (PA or 1,2-diacyl-sn-glycerol 3-phosphate) by esterifying an acyl-group to the sn-2 position of the glycerol backbone. PA is then transferred to the inner mitochondrial membrane to continue cardiolipin synthesis. Fourth, magnesium-dependent phosphatidate cytidylyltransferase catalyzes the conversion of PA into CDP-diacylglycerol. Fifth, CDP-diacylglycerol--glycerol-3-phosphate 3-phosphatidyltransferase synthesizes phosphatidylglycerophosphate (PGP). Sixth, phosphatidylglycerophosphatase and protein-tyrosine phosphatase dephosphorylates PGP to form phosphatidylglycerol (PG). Last, cardiolipin synthase catalyzes the synthesis of cardiolipin by transferring a phosphatidyl group from a second CDP-diacylglycerol to PG. It requires a divalent metal cation cofactor.